155322.0 (lanl/friendlyNets): Reactions with no subsystem (part 1 of 2)
Organism: Bacillus toyonensis
307 reactions and 269 genes.

1. palmitoyl-lipoteichoic acid synthesis (n=24), linked, glucose substituted (rxn10298_c0), EC 2.4.1.52
   24 UDP-glucose + Palmitoyllipoteichoic acid (n=24), linked, unsubstituted <=> 24 UDP + Palmitoyllipoteichoic acid (n=24), linked, glucose substituted  (cytosol)
   Genes: QHA20475.1

2. FACOAL160(ISO) (rxn05250_c0), EC 6.2.1.3
   fa6 + ATP + CoA => AMP + fa6coa + PPi  (cytosol)
   Genes: QHA16307.1 or QHA18726.1 or QHA16493.1 or QHA18728.1 or QHA19656.1

3. (S,S)-Butane-2,3-diol:NAD+ oxidoreductase (rxn02632_c0)
   (S,S)-2,3-Butanediol + NAD <=> (S)-Acetoin + NADH + H+  (cytosol)
   Genes: QHA16126.1

4. DNA replication (rxn13783_c0)
   => DNA replication  (cytosol)
   Genes: QHA18930.1 or (QHA18945.1 and QHA15529.1 and (QHA17477.1 or QHA20527.1) and QHA19731.1 and (QHA19706.1 or QHA19376.1) and QHA19167.1 and QHA15533.1 and (QHA17624.1 or QHA16878.1 or QHA18840.1) and QHA18980.1 and QHA19476.1 and QHA15534.1 and QHA19168.1 and (QHA17927.1 or QHA15530.1) and QHA18960.1 and QHA15553.1 and QHA15545.1) or QHA19447.1

5. biomass (bio1)
   0.0251172 Phosphatidylglycerol dioctadecanoyl + 0.0251172 Stearoylcardiolipin (B. subtilis) + 0.00309563 tcam + 0.0116907 dGTP + 0.00719528 S-Adenosyl-L-methionine + 0.409331 Glycine + 0.176189 L-Phenylalanine + RNA transcription + Protein biosynthesis + 0.00719528 Siroheme + 0.161028 L-Proline + 0.00719528 Calomide + 0.00719528 Mn2+ + 0.00719528 Tetrahydrofolate + 0.00719528 FAD + 0.0544956 L-Tryptophan + 0.0151845 TTP + 0.0424026 GTP + 0.00309563 glycerol teichoic acid (n=45), linked, unsubstituted + 0.11104 L-Tyrosine + 0.186842 L-Threonine + 0.00309563 Stearoyllipoteichoic acid (n=24), linked, unsubstituted + 0.267561 L-Alanine + 0.00719528 Sulfate + 0.0261242 CTP + 0.00309563 Stearoyllipoteichoic acid (n=24), linked, glucose substituted + 0.261005 L-Glutamine + 0.0251172 phosphatidylethanolamine dioctadecanoyl + 41.2914 ATP + 0.00719528 NADP + 0.056954 L-Cysteine + 0.00719528 Fe2+ + 0.00719528 BIOT + 0.193398 L-Arginine + 0.00719528 Heme + 0.00719528 Putrescine + 0.34746 L-Leucine + 0.00719528 UDP-N-acetylglucosamine + 0.00719528 CoA + 0.00719528 ACP + 0.00719528 Spermidine + 0.00309563 Stearoyllipoteichoic acid (n=24), linked, N-acetyl-D-glucosamine + 0.148326 L-Aspartate + 0.00719528 TPP + 0.00309563 glycerol teichoic acid (n=45), linked, D-ala substituted + 0.00719528 Mg + 0.00309563 Bactoprenyl diphosphate + 0.00719528 NAD + DNA replication + 0.261005 L-Glutamate + 0.00309563 Peptidoglycan polymer (n subunits) + 0.0151845 dATP + 0.00719528 FMN + 0.00719528 Ca2+ + 0.00719528 K+ + 0.216753 L-Serine + 0.00719528 GSH + 0.00719528 Zn2+ + 0.00719528 Menaquinone 8 + 0.307716 L-Valine + 0.148326 L-Asparagine + 41.257 H+ + 0.00309563 Stearoyllipoteichoic acid (n=24), linked, D-alanine substituted + 0.0819482 L-Histidine + 0.113498 L-Methionine + 0.00719528 Cl- + 0.0116907 dCTP + 0.00719528 Riboflavin + 0.270429 L-Isoleucine + 0.0282247 UTP + 0.00719528 5-Methyltetrahydrofolate + 0.00719528 fe3 + 0.323695 L-Lysine + 0.00719528 10-Formyltetrahydrofolate + 0.00309563 glycerol teichoic acid (n=45), linked, glucose substituted + 0.00719528 Ubiquinone-8 + 0.00719528 Co2+ + 0.00719528 Cu2+ + 0.00719528 Pyridoxal phosphate + 0.00719528 2-Demethylmenaquinone 8 => 0.00719528 Dimethylbenzimidazole + Biomass + 0.00719528 Cobinamide + 41.2498 Phosphate + 0.00719528 apo-ACP + 41.257 ADP + 0.0123825 Peptidoglycan polymer (n-1 subunits) + 45.354 H2O + 0.184897 PPi  (cytosol)

6. Teichoic acid (glucose substituted) export (rxn10195_c0), EC 3.6.3.40
   Prenol-45n teichoic acid-glucose substituted + Peptidoglycan polymer (n-1 subunits) <=> glycerol teichoic acid (n=45), linked, glucose substituted + H+ + Undecaprenylphosphate  (cytosol)
   Genes: QHA20333.1 and QHA20334.1

7. Teichoic acid (unsubstituted) export (rxn10194_c0), EC 3.6.3.40
   Prenol-45n teichoic acid + Peptidoglycan polymer (n-1 subunits) <=> glycerol teichoic acid (n=45), linked, unsubstituted + H+ + Undecaprenylphosphate  (cytosol)
   Genes: QHA20333.1 and QHA20334.1

8. Teichoic acid (D-alanine substituted) export (rxn10196_c0), EC 3.6.3.40
   Prenol-45n teichoic acid-alanine substituted + Peptidoglycan polymer (n-1 subunits) <=> glycerol teichoic acid (n=45), linked, D-ala substituted + H+ + Undecaprenylphosphate  (cytosol)
   Genes: QHA20333.1 and QHA20334.1

9. Peptidoglycan subunit synthesis (rxn10199_c0)
   Undecaprenyl-diphospho-N-acetylmuramoyl--N-acetylglucosamine-L-ala-D-glu-meso-2-6-diaminopimeloyl-D-ala-D-ala + Peptidoglycan polymer (n-1 subunits) <=> Bactoprenyl diphosphate + Peptidoglycan polymer (n subunits)  (cytosol)
   Genes: QHA17597.1 or QHA20430.1 or QHA16825.1 or QHA16472.1

10. aminopeptidase (rxn12637_c0), EC 3.4.13.18
   gly-asp-L + H2O <=> Glycine + L-Aspartate  (cytosol)
   Genes: QHA15653.1 or QHA16931.1 or QHA20417.1 or QHA18988.1 or QHA19307.1 or QHA20039.1

11. Gly-Phe aminopeptidase (rxn12846_c0), EC 3.4.11.2
   Gly-Phe + H2O <=> L-Phenylalanine + Glycine  (cytosol)
   Genes: QHA15653.1 or QHA16931.1 or QHA20417.1 or QHA18988.1 or QHA19307.1 or QHA20039.1

12. aminopeptidase (rxn12641_c0), EC 3.4.13.18
   L-alanylglycine + H2O <=> Glycine + L-Alanine  (cytosol)
   Genes: QHA15653.1 or QHA16931.1 or QHA20417.1 or QHA18988.1 or QHA19307.1 or QHA20039.1

13. Gly-Try aminopeptidase (rxn12847_c0), EC 3.4.11.2
   Gly-Tyr + H2O <=> L-Tyrosine + Glycine  (cytosol)
   Genes: QHA15653.1 or QHA16931.1 or QHA20417.1 or QHA18988.1 or QHA19307.1 or QHA20039.1

14. aminopeptidase (rxn12646_c0), EC 3.4.13.18
   Gly-Gln + H2O <=> Glycine + L-Glutamine  (cytosol)
   Genes: QHA15653.1 or QHA16931.1 or QHA20417.1 or QHA18988.1 or QHA19307.1 or QHA20039.1

15. Gly-Cys aminopeptidase (rxn12844_c0), EC 3.4.11.2
   Gly-Cys + H2O <=> Glycine + L-Cysteine  (cytosol)
   Genes: QHA15653.1 or QHA16931.1 or QHA20417.1 or QHA18988.1 or QHA19307.1 or QHA20039.1

16. methionyl aminopeptidase (rxn12634_c0)
   gly-glu-L + H2O <=> L-Glutamate + Glycine  (cytosol)
   Genes: QHA15653.1 or QHA16931.1 or QHA20417.1 or QHA18988.1 or QHA19307.1 or QHA20039.1

17. 10-Formyltetrahydrofolate:L-glutamate ligase (ADP-forming) (rxn01210_c0), EC 6.3.2.12, 6.3.2.17
   10-Formyltetrahydrofolate + ATP + L-Glutamate => 10-Formyl-THF-L-glutamate + ADP + Phosphate + H+  (cytosol)
   Genes: QHA19604.1 and QHA19604.1

18. methionyl aminopeptidase (rxn12640_c0)
   ala-L-glu-L + H2O <=> L-Glutamate + L-Alanine  (cytosol)
   Genes: QHA15653.1 or QHA16931.1 or QHA20417.1 or QHA18988.1 or QHA19307.1 or QHA20039.1

19. methionyl aminopeptidase (rxn12644_c0)
   ala-L-Thr-L + H2O <=> L-Threonine + L-Alanine  (cytosol)
   Genes: QHA15653.1 or QHA16931.1 or QHA20417.1 or QHA18988.1 or QHA19307.1 or QHA20039.1

20. aminopeptidase (rxn12639_c0), EC 3.4.13.18
   Ala-Gln + H2O <=> L-Alanine + L-Glutamine  (cytosol)
   Genes: QHA15653.1 or QHA16931.1 or QHA20417.1 or QHA18988.1 or QHA19307.1 or QHA20039.1

21. aminopeptidase (rxn12633_c0), EC 3.4.13.18
   ala-L-asp-L + H2O <=> L-Alanine + L-Aspartate  (cytosol)
   Genes: QHA15653.1 or QHA16931.1 or QHA20417.1 or QHA18988.1 or QHA19307.1 or QHA20039.1

22. aminopeptidase (rxn12642_c0), EC 3.4.13.18
   Ala-His + H2O <=> L-Alanine + L-Histidine  (cytosol)
   Genes: QHA15653.1 or QHA16931.1 or QHA20417.1 or QHA18988.1 or QHA19307.1 or QHA20039.1

23. methionyl aminopeptidase (rxn12636_c0)
   met-L-ala-L + H2O + H+ <=> L-Alanine + L-Methionine  (cytosol)
   Genes: QHA15653.1 or QHA16931.1 or QHA20417.1 or QHA18988.1 or QHA19307.1 or QHA20039.1

24. L-methionine:thioredoxin-disulfide S-oxidoreductase [L-methionine (R)-S-oxide-forming] (rxn07439_c0), EC 1.8.4.14
   H2O + L-Methionine + trdox <=> L-Methionine (R)-S-oxide + trdrd  (cytosol)
   Genes: QHA19777.1

25. O3-acetyl-L-serine:thiosulfate 2-amino-2-carboxyethyltransferase (reducing, L-cysteine-forming) (rxn05733_c0), EC 2.5.1.47, 2.5.1.49
   H2S2O3 + O-Acetyl-L-serine + trdrd => Acetate + Sulfite + H+ + L-Cysteine + trdox  (cytosol)
   Genes: QHA15589.1 or QHA17113.1 or QHA18152.1

26. sulphite reductase (rxn05902_c0), EC 1.8.7.1
   3 Oxidizedferredoxin + 3 H2O + H2S <=> 3 Reducedferredoxin + 6 H+ + Sulfite  (cytosol)
   Genes: QHA16797.1

27. O-Succinyl-L-homoserine succinate-lyase (adding cysteine) (rxn01816_c0), EC 2.5.1.48
   Succinate + H+ + Cystathionine <=> L-Cysteine + O-Succinyl-L-homoserine  (cytosol)
   Genes: QHA19412.1

28. peptide-methionine:thioredoxin-disulfide S-oxidoreductase (rxn07438_c0), EC 1.8.4.12
   Peptide-L-methionine + H2O + trdox <=> Peptide-L-methionine (R)-S-oxide + trdrd  (cytosol)
   Genes: QHA20492.1

29. AMP,sulfite:thioredoxin-disulfide oxidoreductase(adenosine-5'-phosphosulfate-forming) (rxn05256_c0), EC 1.8.4.10
   APS + trdrd => AMP + H+ + Sulfite + trdox  (cytosol)
   Genes: QHA16794.1

30. hydrogen peroxide reductase (thioredoxin) (rxn09296_c0), EC 1.11.1.-
   H2O2 + trdrd => 2 H2O + trdox  (cytosol)
   Genes: QHA15978.1

31. aminopeptidase (rxn12635_c0), EC 3.4.13.18
   Gly-Met + H2O <=> Glycine + L-Methionine  (cytosol)
   Genes: QHA15653.1 or QHA16931.1 or QHA20417.1 or QHA18988.1 or QHA19307.1 or QHA20039.1

32. Gly-Leu aminopeptidase (rxn12845_c0), EC 3.4.11.2
   Gly-Leu + H2O <=> Glycine + L-Leucine  (cytosol)
   Genes: QHA15653.1 or QHA16931.1 or QHA20417.1 or QHA18988.1 or QHA19307.1 or QHA20039.1

33. methionyl aminopeptidase (rxn12645_c0)
   gly-asn-L + H2O <=> Glycine + L-Asparagine  (cytosol)
   Genes: QHA15653.1 or QHA16931.1 or QHA20417.1 or QHA18988.1 or QHA19307.1 or QHA20039.1

34. L-phenylalanine,tetrahydrobiopterin:oxygen oxidoreductase(4-hydroxylating) (rxn04989_c0), EC 1.14.16.1
   O2 + L-Phenylalanine + Tetrahydrobiopterin => 4a-Hydroxytetrahydrobiopterin + L-Tyrosine  (cytosol)
   Genes: QHA19509.1

35. 4a-hydroxytetrahydrobiopterin hydro-lyase (rxn03236_c0), EC 4.2.1.96
   4a-Hydroxytetrahydrobiopterin <=> H2O + Dihydrobiopterin  (cytosol)
   Genes: QHA19510.1

36. O-Succinylbenzoyl-CoA 1,4-dihydroxy-2-naphthoate-lyase (rxn02898_c0), EC 4.1.3.36
   Succinylbenzoyl-CoA => CoA + 1-4-Dihydroxy-2-naphthoate  (cytosol)
   Genes: QHA19995.1

37. Lysophospholipase L1 (2-acylglycerophosphoethanolamine, n-C16:1) (periplasm) (rxn08807_c0), EC 3.1.1.5
   1-Acyl-sn-glycero-3-phosphoethanolamine hexadec-9-enoyl + H2O <=> Glycerophosphoethanolamine + hexadecenoate + H+  (cytosol)
   Genes: QHA19898.1 or QHA17136.1

38. Lysophospholipase L2 (2-acylglycerophosphoethanolamine, n-C12:0) (rxn08838_c0), EC 3.1.1.5
   2-Acyl-sn-glycero-3-phosphoethanolamine dodecanoyl + H2O <=> H+ + Glycerophosphoethanolamine + ddca  (cytosol)
   Genes: QHA19898.1 or QHA17136.1

39. Lysophospholipase L1 (2-acylglycerophosphoethanolamine, n-C18:1) (periplasm) (rxn08809_c0), EC 3.1.1.5
   L-2-Lysophosphatidylethanolamine + H2O <=> H+ + Glycerophosphoethanolamine + octadecenoate  (cytosol)
   Genes: QHA19898.1 or QHA17136.1

40. Lysophospholipase L2 (2-acylglycerophosphoethanolamine, n-C16:0) (rxn08841_c0), EC 3.1.1.5
   2-Acyl-sn-glycero-3-phosphoethanolamine (n-C16:0) + H2O <=> Palmitate + H+ + Glycerophosphoethanolamine  (cytosol)
   Genes: QHA19898.1 or QHA17136.1

41. Lysophospholipase L1 (2-acylglycerophosphotidate, n-C16:0) (periplasm) (rxn08799_c0), EC 3.1.1.5
   1-hexadecanoyl-sn-glycerol 3-phosphate + H2O <=> 2 H+ + Glycerol-3-phosphate + Palmitate  (cytosol)
   Genes: QHA19898.1 or QHA17136.1

42. isopentadecanoyl-CDPdiacylglycerol:sn-glycerol-3-phosphate 3-phosphatidyltransferase (rxn10262_c0), EC 2.7.8.5
   Glycerol-3-phosphate + CDP-1,2-diisopentadecanoylglycerol <=> Diisopentadecanoylphosphatidylglycerophosphate + CMP  (cytosol)
   Genes: QHA18895.1

43. Lysophospholipase L2 (2-acylglycerophosphotidate, n-C12:0) (rxn08817_c0), EC 3.1.1.5
   2-dodecanoyl-sn-glycerol 3-phosphate + H2O <=> ddca + 2 H+ + Glycerol-3-phosphate  (cytosol)
   Genes: QHA19898.1 or QHA17136.1

44. Lysophospholipase L1 (2-acylglycerophosphotidate, n-C12:0) (periplasm) (rxn08796_c0), EC 3.1.1.5
   1-dodecanoyl-sn-glycerol 3-phosphate + H2O <=> H+ + Glycerol-3-phosphate + ddca  (cytosol)
   Genes: QHA19898.1 or QHA17136.1

45. Lysophospholipase L2 (2-acylglycerophosphotidate, n-C18:1) (rxn08823_c0), EC 3.1.1.5
   2-octadec-11-enoyl-sn-glycerol 3-phosphate + H2O <=> octadecenoate + 2 H+ + Glycerol-3-phosphate  (cytosol)
   Genes: QHA19898.1 or QHA17136.1

46. Lysophospholipase L1 (2-acylglycerophosphotidate, n-C18:1) (periplasm) (rxn08802_c0), EC 3.1.1.5
   1-octadec-11-enoyl-sn-glycerol 3-phosphate + H2O <=> 2 H+ + Glycerol-3-phosphate + octadecenoate  (cytosol)
   Genes: QHA19898.1 or QHA17136.1

47. anteisopentadecanoyl-CDPdiacylglycerol:sn-glycerol-3-phosphate 3-phosphatidyltransferase (rxn10263_c0), EC 2.7.8.5
   Glycerol-3-phosphate + CDP-1,2-dianteisopentadecanoylglycerol <=> Dianteisopentadecanoylphosphatidylglycerophosphate + CMP  (cytosol)
   Genes: QHA18895.1

48. Phosphatidylglycerol synthase (n-C16:0) (rxn09111_c0), EC 2.7.8.5
   CDP-1,2-dihexadecanoylglycerol + Glycerol-3-phosphate <=> Phosphatidylglycerophosphate dihexadecanoyl + CMP  (cytosol)
   Genes: QHA18895.1

49. Phosphatidylglycerol synthase (n-C18:1) (rxn09114_c0), EC 2.7.8.5
   CDP-1,2-dioctadec-11-enoylglycerol + Glycerol-3-phosphate <=> Phosphatidylglycerophosphate dioctadec-11-enoyl + CMP  (cytosol)
   Genes: QHA18895.1

50. Lysophospholipase L2 (2-acylglycerophosphotidate, n-C18:0) (rxn08822_c0), EC 3.1.1.5
   2-octadecanoyl-sn-glycerol 3-phosphate + H2O <=> ocdca + 2 H+ + Glycerol-3-phosphate  (cytosol)
   Genes: QHA19898.1 or QHA17136.1

51. Lysophospholipase L1 (2-acylglycerophosphotidate, n-C18:0) (periplasm) (rxn08801_c0), EC 3.1.1.5
   1-octadecanoyl-sn-glycerol 3-phosphate + H2O <=> H+ + Glycerol-3-phosphate + ocdca  (cytosol)
   Genes: QHA19898.1 or QHA17136.1

52. isohexadecanoyl-CDPdiacylglycerol:sn-glycerol-3-phosphate 3-phosphatidyltransferase (rxn10264_c0), EC 2.7.8.5
   Glycerol-3-phosphate + CDP-1,2-diisohexadecanoylglycerol <=> Diisohexadecanoylphosphatidylglycerophosphate + CMP  (cytosol)
   Genes: QHA18895.1

53. Lysophospholipase L2 (2-acylglycerophosphotidate, n-C16:1) (rxn08821_c0), EC 3.1.1.5
   2-hexadec-9-enoyl-sn-glycerol 3-phosphate + H2O <=> 2 H+ + Glycerol-3-phosphate + hexadecenoate  (cytosol)
   Genes: QHA19898.1 or QHA17136.1

54. glycerol-3-phosphate acyltransferase (C12:0) (rxn08546_c0), EC 2.3.1.15
   Glycerol-3-phosphate + Dodecanoyl-ACP => ACP + 1-dodecanoyl-sn-glycerol 3-phosphate  (cytosol)
   Genes: QHA18962.1

55. acyl-[acyl-carrier-protein] synthetase  (n-C16:1) (rxn08017_c0), EC 6.2.1.20
   ATP + ACP + hexadecenoate => Hexadecenoyl-ACP + PPi + AMP + 2 H+  (cytosol)
   Genes: QHA18962.1

56. laurate-[acyl-carrier-protein] ligase (rxn08020_c0), EC 6.2.1.20
   ATP + ddca + ACP => PPi + AMP + H+ + Dodecanoyl-ACP  (cytosol)
   Genes: QHA18962.1

57. acyl-[acyl-carrier-protein] synthetase  (n-C14:1) (rxn08015_c0), EC 6.2.1.20
   ATP + ACP + tetradecenoate => PPi + AMP + 2 H+ + Tetradecenoyl-ACP  (cytosol)
   Genes: QHA18962.1

58. glycerol-3-phosphate acyltransferase (C14:1) (rxn08548_c0), EC 2.3.1.15
   Tetradecenoyl-ACP + 2 H+ + Glycerol-3-phosphate => ACP + 1-tetradec-7-enoyl-sn-glycerol 3-phosphate  (cytosol)
   Genes: QHA18962.1

59. Lysophospholipase L1 (2-acylglycerophosphotidate, n-C14:1) (periplasm) (rxn08798_c0), EC 3.1.1.5
   1-tetradec-7-enoyl-sn-glycerol 3-phosphate + H2O => tetradecenoate + 2 H+ + Glycerol-3-phosphate  (cytosol)
   Genes: QHA19898.1 or QHA17136.1

60. glycerol-3-phosphate dehydrogenase (menaquinone-8) (rxn08557_c0), EC 1.1.99.5
   Glycerol-3-phosphate + Menaquinone 8 => Glycerone-phosphate + Menaquinol 8  (cytosol)
   Genes: QHA16445.1

61. Glycerone phosphate phosphohydrolase (alkaline optimum) (rxn00743_c0), EC 3.1.3.1, 3.1.3.2
   H2O + Glycerone-phosphate => Phosphate + Glycerone  (cytosol)
   Genes: QHA19499.1 or QHA18211.1

62. fumarate reductase (rxn08527_c0), EC 1.3.99.1
   Fumarate + Menaquinol 8 <=> Succinate + Menaquinone 8  (cytosol)
   Genes: QHA19648.1

63. fumarate reductase (rxn08528_c0), EC 1.3.99.1
   Fumarate + 2-Demethylmenaquinol 8 <=> Succinate + 2-Demethylmenaquinone 8  (cytosol)
   Genes: QHA19648.1

64. quinone reductase (rxn08976_c0), EC 1.6.5.2, 1.6.5.3
   2-Demethylmenaquinone 8 + NADH + H+ => NAD + 2-Demethylmenaquinol 8  (cytosol)
   Genes: QHA20055.1 or QHA20173.1 or QHA20043.1 or QHA16627.1 or QHA18330.1

65. NADH dehydrogenase (menaquinone-8 & 0 protons) (rxn08971_c0), EC 1.6.5.3
   Menaquinone 8 + NADH + H+ => Menaquinol 8 + NAD  (cytosol)
   Genes: QHA20055.1 or QHA20173.1 or QHA20043.1 or QHA16627.1 or QHA18330.1

66. Malate dehydrogenase (menaquinone 8 as acceptor) (rxn08901_c0), EC 1.1.99.16
   L-Malate + Menaquinone 8 => Oxaloacetate + Menaquinol 8  (cytosol)
   Genes: QHA18185.1

67. L-Lactate dehydrogenase (menaquinone) (rxn08793_c0), EC 1.1.2.3
   L-Lactate + Menaquinone 8 => Pyruvate + Menaquinol 8  (cytosol)
   Genes: QHA20011.1 or QHA20111.1 or QHA17213.1

68. UTP:pyruvate 2-O-phosphotransferase (rxn00460_c0), EC 2.7.1.40
   UTP + Pyruvate => UDP + Phosphoenolpyruvate + H+  (cytosol)
   Genes: QHA18461.1 or QHA19725.1

69. CTP:pyruvate 2-O-phosphotransferase (rxn00411_c0), EC 2.7.1.40
   Pyruvate + CTP => Phosphoenolpyruvate + H+ + CDP  (cytosol)
   Genes: QHA18461.1 or QHA19725.1

70. Phosphatidylglycerol synthase (n-C18:0) (rxn09113_c0), EC 2.7.8.5
   Glycerol-3-phosphate + CDP-1,2-dioctadecanoylglycerol <=> Phosphatidylglycerophosphate dioctadecanoyl + CMP  (cytosol)
   Genes: QHA18895.1

71. phosphatidylglycerol phosphate phosphatase (n-C18:0) (rxn09106_c0), EC 3.1.3.27
   H2O + Phosphatidylglycerophosphate dioctadecanoyl => Phosphate + H+ + Phosphatidylglycerol dioctadecanoyl  (cytosol)

72. stearoyl-cardiolipin synthase (rxn10336_c0)
   2 Phosphatidylglycerol dioctadecanoyl => Glycerol + Stearoylcardiolipin (B. subtilis)  (cytosol)

73. Lysophospholipase L2 (2-acylglycerophosphotidate, n-C16:0) (rxn08820_c0), EC 3.1.1.5
   2-hexadecanoyl-sn-glycerol 3-phosphate + H2O <=> 2 H+ + Glycerol-3-phosphate + Palmitate  (cytosol)
   Genes: QHA19898.1 or QHA17136.1

74. Phosphatidylglycerol synthase (n-C14:1) (rxn09110_c0), EC 2.7.8.5
   Glycerol-3-phosphate + CDP-1,2-ditetradec-7-enoylglycerol <=> Phosphatidylglycerophosphate ditetradec-7-enoyl + CMP  (cytosol)
   Genes: QHA18895.1

75. Lysophospholipase L2 (2-acylglycerophosphotidate, n-C14:0) (rxn08818_c0), EC 3.1.1.5
   2-tetradecanoyl-sn-glycerol 3-phosphate + H2O <=> 2 H+ + Glycerol-3-phosphate + Myristic acid  (cytosol)
   Genes: QHA19898.1 or QHA17136.1

76. Glycerophosphodiester phosphodiesterase (Glycerophosphoserine) (rxn08668_c0), EC 3.1.4.46
   Glycerophosphoserine + H2O <=> L-Serine + H+ + Glycerol-3-phosphate  (cytosol)
   Genes: QHA16046.1 or QHA19277.1 or QHA20429.1

77. isohexadecanoyl-CDPdiacylglycerol-serine O-phosphatidyltransferase (rxn10231_c0), EC 2.7.8.8
   CDP-1,2-diisohexadecanoylglycerol + L-Serine => Diisohexadecanoylphosphatidylserine + CMP + 2 H+  (cytosol)
   Genes: QHA16386.1 or QHA16789.1

78. isohexadecanoyl-phosphatidylserine decarboxylase (rxn10237_c0), EC 4.1.1.65
   2 H+ + Diisohexadecanoylphosphatidylserine => Diisohexadecanoylphosphatidylethanolamine + CO2  (cytosol)
   Genes: QHA19491.1

79. isotetradecanoyl-CDPdiacylglycerol-serine O-phosphatidyltransferase (rxn10228_c0), EC 2.7.8.8
   CDP-1,2-diisotetradecanoylglycerol + L-Serine => Diisotetradecanoylphosphatidylserine + CMP + 2 H+  (cytosol)
   Genes: QHA16386.1 or QHA16789.1

80. isotetradecanoyl-phosphatidylserine decarboxylase (rxn10234_c0), EC 4.1.1.65
   2 H+ + Diisotetradecanoylphosphatidylserine => Diisotetradecanoylphosphatidylethanolamine + CO2  (cytosol)
   Genes: QHA19491.1

81. L-Serine hydro-lyase (adding homocysteine) (rxn00953_c0), EC 4.2.1.22
   L-Serine + Homocysteine <=> Cystathionine + H2O  (cytosol)
   Genes: QHA19523.1

82. Cystathionine L-homocysteine-lyase (deaminating) (rxn00950_c0), EC 4.4.1.8
   H2O + Cystathionine => NH3 + Pyruvate + Homocysteine  (cytosol)
   Genes: QHA19413.1 or QHA20025.1

83. Phosphatidylserine syntase (n-C14:0) (rxn09206_c0), EC 2.7.8.8
   CDP-1,2-ditetradecanoylglycerol + L-Serine => phosphatidylserine ditetradecanoyl + CMP + 2 H+  (cytosol)
   Genes: QHA16386.1 or QHA16789.1

84. Phosphatidylserine decarboxylase (n-C14:0) (rxn09198_c0), EC 4.1.1.65
   2 H+ + phosphatidylserine ditetradecanoyl => phosphatidylethanolamine ditetradecanoyl + CO2  (cytosol)
   Genes: QHA19491.1

85. Phosphatidylserine syntase (n-C16:1) (rxn09209_c0), EC 2.7.8.8
   CDP-1,2-dihexadec-9-enoylglycerol + L-Serine => phosphatidylserine dihexadec-9-enoyl + CMP + 2 H+  (cytosol)
   Genes: QHA16386.1 or QHA16789.1

86. Phosphatidylserine decarboxylase (n-C16:1) (rxn09201_c0), EC 4.1.1.65
   2 H+ + phosphatidylserine dihexadec-9-enoyl => phosphatidylethanolamine dihexadec-9enoyl + CO2  (cytosol)
   Genes: QHA19491.1

87. anteisopentadecanoyl-CDPdiacylglycerol-serine O-phosphatidyltransferase (rxn10230_c0), EC 2.7.8.8
   CDP-1,2-dianteisopentadecanoylglycerol + L-Serine => Dianteisopentadecanoylphosphatidylserine + CMP + 2 H+  (cytosol)
   Genes: QHA16386.1 or QHA16789.1

88. anteisopentadecanoyl-phosphatidylserine decarboxylase (rxn10236_c0), EC 4.1.1.65
   2 H+ + Dianteisopentadecanoylphosphatidylserine => Dianteisopentadecanoylphosphatidylethanolamine + CO2  (cytosol)
   Genes: QHA19491.1

89. anteisoheptadecanoyl-CDPdiacylglycerol-serine O-phosphatidyltransferase (rxn10227_c0), EC 2.7.8.8
   CDP-1,2-dianteisoheptadecanoylglycerol + L-Serine => Dianteisoheptadecanoylphosphatidylserine + CMP + 2 H+  (cytosol)
   Genes: QHA16386.1 or QHA16789.1

90. anteisoheptadecanoyl-phosphatidylserine decarboxylase (rxn10233_c0), EC 4.1.1.65
   2 H+ + Dianteisoheptadecanoylphosphatidylserine => Dianteisoheptadecanoylphosphatidylethanolamine + CO2  (cytosol)
   Genes: QHA19491.1

91. Phosphatidylserine syntase (n-C18:0) (rxn09210_c0), EC 2.7.8.8
   L-Serine + CDP-1,2-dioctadecanoylglycerol => CMP + 2 H+ + phosphatidylserine dioctadecanoyl  (cytosol)
   Genes: QHA16386.1 or QHA16789.1

92. Phosphatidylserine decarboxylase (n-C18:0) (rxn09202_c0), EC 4.1.1.65
   phosphatidylserine dioctadecanoyl + 2 H+ => phosphatidylethanolamine dioctadecanoyl + CO2  (cytosol)
   Genes: QHA19491.1

93. Phosphatidylserine syntase (n-C12:0) (rxn09205_c0), EC 2.7.8.8
   L-Serine + CDP-1,2-didodecanoylglycerol => CMP + 2 H+ + phosphatidylserine didodecanoyl  (cytosol)
   Genes: QHA16386.1 or QHA16789.1

94. Phosphatidylserine decarboxylase (n-C12:0) (rxn09197_c0), EC 4.1.1.65
   phosphatidylserine didodecanoyl + 2 H+ => phosphatidylethanolamine didodecanoyl + CO2  (cytosol)
   Genes: QHA19491.1

95. isopentadecanoyl-CDPdiacylglycerol-serine O-phosphatidyltransferase (rxn10229_c0), EC 2.7.8.8
   L-Serine + CDP-1,2-diisopentadecanoylglycerol => CMP + 2 H+ + Diisopentadecanoylphosphatidylserine  (cytosol)
   Genes: QHA16386.1 or QHA16789.1

96. isopentadecanoyl-phosphatidylserine decarboxylase (rxn10235_c0), EC 4.1.1.65
   Diisopentadecanoylphosphatidylserine + 2 H+ => Diisopentadecanoylphosphatidylethanolamine + CO2  (cytosol)
   Genes: QHA19491.1

97. isoheptadecanoyl-CDPdiacylglycerol-serine O-phosphatidyltransferase (rxn10226_c0), EC 2.7.8.8
   CDP-1,2-diisoheptadecanoylglycerol + L-Serine => Diisoheptadecanoylphosphatidylserine + CMP + 2 H+  (cytosol)
   Genes: QHA16386.1 or QHA16789.1

98. isoheptadecanoyl-phosphatidylserine decarboxylase (rxn10232_c0), EC 4.1.1.65
   2 H+ + Diisoheptadecanoylphosphatidylserine => Diisoheptadecanoylphosphatidylethanolamine + CO2  (cytosol)
   Genes: QHA19491.1

99. Phosphatidylserine syntase (n-C18:1) (rxn09211_c0), EC 2.7.8.8
   L-Serine + CDP-1,2-dioctadec-11-enoylglycerol => phosphatidylserine dioctadec-11-enoyl + CMP + 2 H+  (cytosol)
   Genes: QHA16386.1 or QHA16789.1

100. Phosphatidylserine decarboxylase (n-C18:1) (rxn09203_c0), EC 4.1.1.65
   2 H+ + phosphatidylserine dioctadec-11-enoyl => phosphatidylethanolamine dioctadec-11-enoyl + CO2  (cytosol)
   Genes: QHA19491.1

101. Phosphatidylserine syntase (n-C14:1) (rxn09207_c0), EC 2.7.8.8
   L-Serine + CDP-1,2-ditetradec-7-enoylglycerol => CMP + 2 H+ + phosphatidylserine ditetradec-7-enoyl  (cytosol)
   Genes: QHA16386.1 or QHA16789.1

102. Phosphatidylserine decarboxylase (n-C14:1) (rxn09199_c0), EC 4.1.1.65
   phosphatidylserine ditetradec-7-enoyl + 2 H+ => phosphatidylethanolamine ditetradec-7-enoyl + CO2  (cytosol)
   Genes: QHA19491.1

103. Phosphatidylserine syntase (n-C16:0) (rxn09208_c0), EC 2.7.8.8
   L-Serine + CDP-1,2-dihexadecanoylglycerol => CMP + 2 H+ + phosphatidylserine dihexadecanoyl  (cytosol)
   Genes: QHA16386.1 or QHA16789.1

104. Phosphatidylserine decarboxylase (n-C16:0) (rxn09200_c0), EC 4.1.1.65
   phosphatidylserine dihexadecanoyl + 2 H+ => phosphatidylethanolamine dihexadecanoyl + CO2  (cytosol)
   Genes: QHA19491.1

105. anteisoheptadecanoyl-CDPdiacylglycerol:sn-glycerol-3-phosphate 3-phosphatidyltransferase (rxn10260_c0), EC 2.7.8.5
   Glycerol-3-phosphate + CDP-1,2-dianteisoheptadecanoylglycerol <=> Dianteisoheptadecanoylphosphatidylglycerophosphate + CMP  (cytosol)
   Genes: QHA18895.1

106. Phosphatidylglycerol synthase (n-C14:0) (rxn09109_c0), EC 2.7.8.5
   Glycerol-3-phosphate + CDP-1,2-ditetradecanoylglycerol <=> Phosphatidylglycerophosphate ditetradecanoyl + CMP  (cytosol)
   Genes: QHA18895.1

107. isoheptadecanoyl-CDPdiacylglycerol:sn-glycerol-3-phosphate 3-phosphatidyltransferase (rxn10259_c0), EC 2.7.8.5
   Glycerol-3-phosphate + CDP-1,2-diisoheptadecanoylglycerol <=> Diisoheptadecanoylphosphatidylglycerophosphate + CMP  (cytosol)
   Genes: QHA18895.1

108. glycerol-3-phosphate acyltransferase (C16:0) (rxn08549_c0), EC 2.3.1.15
   Palmitoyl-ACP + 2 H+ + Glycerol-3-phosphate => ACP + 1-hexadecanoyl-sn-glycerol 3-phosphate  (cytosol)
   Genes: QHA18962.1

109. Lysophospholipase L1 (2-acylglycerophosphotidate, n-C16:1) (periplasm) (rxn08800_c0), EC 3.1.1.5
   1-hexadec-9-enoyl-sn-glycerol 3-phosphate + H2O <=> 2 H+ + Glycerol-3-phosphate + hexadecenoate  (cytosol)
   Genes: QHA19898.1 or QHA17136.1

110. isotetradecanoyl-CDPdiacylglycerol:sn-glycerol-3-phosphate 3-phosphatidyltransferase (rxn10261_c0), EC 2.7.8.5
   Glycerol-3-phosphate + CDP-1,2-diisotetradecanoylglycerol <=> Diisotetradecanoylphosphatidylglycerophosphate + CMP  (cytosol)
   Genes: QHA18895.1

111. Lysophospholipase L1 (2-acylglycerophosphotidate, n-C14:0) (periplasm) (rxn08797_c0), EC 3.1.1.5
   H2O + 1-tetradecanoyl-sn-glycerol 3-phosphate <=> H+ + Glycerol-3-phosphate + Myristic acid  (cytosol)
   Genes: QHA19898.1 or QHA17136.1

112. Phosphatidylglycerol synthase (n-C12:0) (rxn09108_c0), EC 2.7.8.5
   Glycerol-3-phosphate + CDP-1,2-didodecanoylglycerol <=> Phosphatidylglycerophosphate didodecanoyl + CMP  (cytosol)
   Genes: QHA18895.1

113. Phosphatidylglycerol synthase (n-C16:1) (rxn09112_c0), EC 2.7.8.5
   Glycerol-3-phosphate + CDP-1,2-dihexadec-9-enoylglycerol <=> Phosphatidylglycerophosphate dihexadec-9-enoyl + CMP  (cytosol)
   Genes: QHA18895.1

114. Lysophospholipase L2 (2-acylglycerophosphoethanolamine, n-C14:0) (rxn08839_c0), EC 3.1.1.5
   2-Acyl-sn-glycero-3-phosphoethanolamine tetradecanoyl + H2O <=> Myristic acid + H+ + Glycerophosphoethanolamine  (cytosol)
   Genes: QHA19898.1 or QHA17136.1

115. Lysophospholipase L2 (2-acylglycerophosphoethanolamine, n-C18:1) (rxn08844_c0), EC 3.1.1.5
   2-Acyl-sn-glycero-3-phosphoethanolamine octadec-11-enoyl + H2O <=> H+ + Glycerophosphoethanolamine + octadecenoate  (cytosol)
   Genes: QHA19898.1 or QHA17136.1

116. Lysophospholipase L2 (2-acylglycerophosphoethanolamine, n-C18:0) (rxn08843_c0), EC 3.1.1.5
   2-Acyl-sn-glycero-3-phosphoethanolamine (n-C18:0) + H2O <=> H+ + Glycerophosphoethanolamine + ocdca  (cytosol)
   Genes: QHA19898.1 or QHA17136.1

117. Lysophospholipase L1 (2-acylglycerophosphoethanolamine, n-C14:0) (periplasm) (rxn08804_c0), EC 3.1.1.5
   1-Acyl-sn-glycero-3-phosphoethanolamine tetradecanoyl + H2O <=> H+ + Glycerophosphoethanolamine + Myristic acid  (cytosol)
   Genes: QHA19898.1 or QHA17136.1

118. Lysophospholipase L1 (2-acylglycerophosphoethanolamine, n-C12:0) (periplasm) (rxn08803_c0), EC 3.1.1.5
   1-Acyl-sn-glycero-3-phosphoethanolamine dodecanoyl + H2O <=> H+ + Glycerophosphoethanolamine + ddca  (cytosol)
   Genes: QHA19898.1 or QHA17136.1

119. Lysophospholipase L1 (2-acylglycerophosphoethanolamine, n-C16:0) (periplasm) (rxn08806_c0), EC 3.1.1.5
   1-Acyl-sn-glycero-3-phosphoethanolamine hexadecanoyl + H2O <=> H+ + Palmitate + Glycerophosphoethanolamine  (cytosol)
   Genes: QHA19898.1 or QHA17136.1

120. Lysophospholipase L1 (2-acylglycerophosphoglycerol, n-C16:0) (periplasm) (rxn08813_c0), EC 3.1.1.5
   1-Acyl-sn-glycero-3-phosphoglycerol hexadecanoyl + H2O <=> H+ + Palmitate + Glycerophosphoglycerol  (cytosol)
   Genes: QHA19898.1 or QHA17136.1

121. Lysophospholipase L2 (2-acylglycerophosphoglycerol, n-C16:0) (rxn08848_c0), EC 3.1.1.5
   2-Acyl-sn-glycero-3-phosphoglycerol hexadecanoyl + H2O <=> H+ + Palmitate + Glycerophosphoglycerol  (cytosol)
   Genes: QHA19898.1 or QHA17136.1

122. Glycerophosphodiester phosphodiesterase (Glycerophosphoglycerol) (rxn08669_c0), EC 3.1.4.46
   Glycerophosphoglycerol + H2O => Glycerol + H+ + Glycerol-3-phosphate  (cytosol)
   Genes: QHA16046.1 or QHA19277.1 or QHA20429.1

123. Lysophospholipase L1 (2-acylglycerophosphoglycerol, n-C16:1) (periplasm) (rxn08814_c0), EC 3.1.1.5
   1-Acyl-sn-glycero-3-phosphoglycerol hexadec-9-enoyl + H2O <=> H+ + Glycerophosphoglycerol + hexadecenoate  (cytosol)
   Genes: QHA19898.1 or QHA17136.1

124. Lysophospholipase L2 (2-acylglycerophosphoglycerol, n-C12:0) (rxn08845_c0), EC 3.1.1.5
   2-Acyl-sn-glycero-3-phosphoglycerol dodecanoyl + H2O <=> H+ + ddca + Glycerophosphoglycerol  (cytosol)
   Genes: QHA19898.1 or QHA17136.1

125. Lysophospholipase L1 (2-acylglycerophosphoglycerol, n-C12:0) (periplasm) (rxn08810_c0), EC 3.1.1.5
   1-Acyl-sn-glycero-3-phosphoglycerol dodecanoyl + H2O <=> H+ + ddca + Glycerophosphoglycerol  (cytosol)
   Genes: QHA19898.1 or QHA17136.1

126. Lysophospholipase L1 (2-acylglycerophosphoglycerol, n-C18:0) (periplasm) (rxn08815_c0), EC 3.1.1.5
   1-Acyl-sn-glycero-3-phosphoglycerol octadecanoyl + H2O <=> H+ + ocdca + Glycerophosphoglycerol  (cytosol)
   Genes: QHA19898.1 or QHA17136.1

127. Lysophospholipase L2 (2-acylglycerophosphoglycerol, n-C18:0) (rxn08850_c0), EC 3.1.1.5
   2-Acyl-sn-glycero-3-phosphoglycerol octadecanoyl + H2O <=> H+ + ocdca + Glycerophosphoglycerol  (cytosol)
   Genes: QHA19898.1 or QHA17136.1

128. Lysophospholipase L1 (2-acylglycerophosphoglycerol, n-C14:1) (periplasm) (rxn08812_c0), EC 3.1.1.5
   1-Acyl-sn-glycero-3-phosphoglycerol tetradec-7-enoyl + H2O <=> H+ + Glycerophosphoglycerol + tetradecenoate  (cytosol)
   Genes: QHA19898.1 or QHA17136.1

129. Lysophospholipase L2 (2-acylglycerophosphoglycerol, n-C14:0) (rxn08846_c0), EC 3.1.1.5
   2-Acyl-sn-glycero-3-phosphoglycerol tetradecanoyl + H2O <=> H+ + Glycerophosphoglycerol + Myristic acid  (cytosol)
   Genes: QHA19898.1 or QHA17136.1

130. Lysophospholipase L2 (2-acylglycerophosphoglycerol, n-C18:1) (rxn08851_c0), EC 3.1.1.5
   2-Acyl-sn-glycero-3-phosphoglycerol octadec-11-enoyl + H2O <=> H+ + Glycerophosphoglycerol + octadecenoate  (cytosol)
   Genes: QHA19898.1 or QHA17136.1

131. Lysophospholipase L1 (2-acylglycerophosphoglycerol, n-C14:0) (periplasm) (rxn08811_c0), EC 3.1.1.5
   1-Acyl-sn-glycero-3-phosphoglycerol tetradecanoyl + H2O <=> H+ + Glycerophosphoglycerol + Myristic acid  (cytosol)
   Genes: QHA19898.1 or QHA17136.1

132. Lysophospholipase L1 (2-acylglycerophosphoglycerol, n-C18:1) (periplasm) (rxn08816_c0), EC 3.1.1.5
   1-Acyl-sn-glycero-3-phosphoglycerol octadec-11-enoyl + H2O <=> H+ + Glycerophosphoglycerol + octadecenoate  (cytosol)
   Genes: QHA19898.1 or QHA17136.1

133. Lysophospholipase L2 (2-acylglycerophosphoglycerol, n-C16:1) (rxn08849_c0), EC 3.1.1.5
   2-Acyl-sn-glycero-3-phosphoglycerol hexadec-9-enoyl + H2O <=> H+ + Glycerophosphoglycerol + hexadecenoate  (cytosol)
   Genes: QHA19898.1 or QHA17136.1

134. fatty-acid--CoA ligase (hexadecenoate), peroxisomal (rxn09450_c0)
   ATP + CoA + hexadecenoate => Hexadecenoyl-CoA + PPi + AMP  (cytosol)
   Genes: QHA16307.1 or QHA18726.1 or QHA16493.1 or QHA18728.1 or QHA19656.1

135. Lysophospholipase L2 (2-acylglycerophosphoethanolamine, n-C16:1) (rxn08842_c0), EC 3.1.1.5
   2-Acyl-sn-glycero-3-phosphoethanolamine hexadec-9-enoyl + H2O <=> H+ + Glycerophosphoethanolamine + hexadecenoate  (cytosol)
   Genes: QHA19898.1 or QHA17136.1

136. Lysophospholipase L1 (2-acylglycerophosphoethanolamine, n-C14:1) (periplasm) (rxn08805_c0), EC 3.1.1.5
   1-Acyl-sn-glycero-3-phosphoethanolamine tetradec-7-enoyl + H2O <=> H+ + Glycerophosphoethanolamine + tetradecenoate  (cytosol)
   Genes: QHA19898.1 or QHA17136.1

137. fatty-acid--CoA ligase (octadecenoate) (rxn09448_c0)
   ATP + CoA + octadecenoate => Octadecenoyl-CoA + PPi + AMP  (cytosol)
   Genes: QHA16307.1 or QHA18726.1 or QHA16493.1 or QHA18728.1 or QHA19656.1

138. succinate dehyrdogenase (rxn10126_c0)
   FADH2 + Ubiquinone-8 => FAD + H+ + Ubiquinol-8  (cytosol)
   Genes: QHA19648.1

139. 1-tetradecanoyl-sn-glycerol 3-phosphate O-acyltransferase (n-C14:0) (rxn08084_c0), EC 2.3.1.51
   Myristoyl-ACP + 1-tetradecanoyl-sn-glycerol 3-phosphate + H+ => ACP + 1,2-ditetradecanoyl-sn-glycerol 3-phosphate  (cytosol)
   Genes: QHA17514.1

140. CDP-diacylglycerol synthetase (n-C14:0) (rxn08307_c0), EC 2.7.7.41
   CTP + 1,2-ditetradecanoyl-sn-glycerol 3-phosphate => PPi + H+ + CDP-1,2-ditetradecanoylglycerol  (cytosol)
   Genes: QHA18934.1

141. 15-methyl-trans-hexa-dec-2-enoyl-ACP:NAD+ oxidoreductase (A-specific) (rxn05444_c0), EC 1.3.1.0
   15-methyl-trans-hexa-dec-2-enoyl-ACP + NADH + H+ => 15-methyl-hexa-decanoyl-ACP + NAD  (cytosol)
   Genes: QHA16598.1

142. 12-methyl-3-hydroxy-tetra-decanoyl-ACP hydro-lyase (rxn05377_c0), EC 4.2.1.0
   12-methyl-3-hydroxy-tetra-decanoyl-ACP <=> 12-methyl-trans-tetra-dec-2-enoyl-ACP + H2O  (cytosol)
   Genes: QHA20331.1 or QHA18119.1

143. 12-methyl-trans-tetra-dec-2-enoyl-ACP:NAD+ oxidoreductase (A-specific) (rxn05437_c0), EC 1.3.1.0
   NADH + H+ + 12-methyl-trans-tetra-dec-2-enoyl-ACP => 12-methyl-tetra-decanoyl-ACP + NAD  (cytosol)
   Genes: QHA16598.1

144. Lactose galactohydrolase (rxn00816_c0), EC 3.2.1.108, 3.2.1.23
   LACT + H2O <=> Galactose + D-Glucose  (cytosol)
   Genes: QHA17674.1 or QHA17673.1 or QHA15778.1 or QHA17402.1 or QHA15783.1

145. Maltodextrin glucosidase (maltotetraose) (rxn08933_c0)
   H2O + Maltotetraose <=> D-Glucose + Amylotriose  (cytosol)
   Genes: QHA19125.1

146. Maltodextrin glucosidase (maltoheptaose) (rxn08936_c0)
   Maltoheptaose + H2O <=> Maltohexaose + D-Glucose  (cytosol)
   Genes: QHA19125.1

147. Maltodextrin phosphorylase (maltohexaose) (rxn08942_c0)
   Phosphate + Maltohexaose <=> Glucose-1-phosphate + Maltopentaose  (cytosol)
   Genes: QHA20005.1

148. Maltodextrin phosphorylase (maltopentaose) (rxn08941_c0)
   Maltopentaose + Phosphate <=> Glucose-1-phosphate + Maltotetraose  (cytosol)
   Genes: QHA20005.1

149. 1,4-alpha-glucan-branching enzyme (rxn05740_c0)
   Phosphate + Glycogen <=> Glucose-1-phosphate + glycogen(n-1)  (cytosol)
   Genes: QHA20005.1

150. glycogen synthase (ADPGlc) (rxn08615_c0), EC 2.4.1.21
   glycogen(n-1) + ADPglucose <=> Glycogen + ADP  (cytosol)
   Genes: QHA20006.1

151. Methyltransferase (rxn11944_c0), EC 2.1.1.-
   S-Adenosyl-L-methionine + Tetrahydropteroyltri-L-glutamate => S-Adenosyl-homocysteine + 5-Methyltetrahydropteroyltri-L-glutamate + H+  (cytosol)
   Genes: QHA19113.1

152. diacylglycerol kinase (n-C14:1) (rxn08296_c0), EC 2.7.1.107
   1,2-Diacyl-sn-glycerol ditetradec-7-enoyl + ATP => 1,2-ditetradec-7-enoyl-sn-glycerol 3-phosphate + ADP  (cytosol)
   Genes: QHA19455.1

153. CDP-diacylglycerol synthetase (n-C14:1) (rxn08308_c0), EC 2.7.7.41
   CTP + 1,2-ditetradec-7-enoyl-sn-glycerol 3-phosphate => CDP-1,2-ditetradec-7-enoylglycerol + PPi + H+  (cytosol)
   Genes: QHA18934.1

154. anteisoheptadecanoyl-Diacylglycerol kinase (rxn10254_c0), EC 2.7.1.107
   1,2-Dianteisoheptadecanoyl-sn-glycerol + ATP <=> 1,2-dianteisoheptadecanoyl-sn-glycerol 3-phosphate + ADP  (cytosol)
   Genes: QHA19455.1